Ubiquinone and other terpenoid-quinone biosynthesis in Ruminococcaceae nov ERR1022451
Subsystem of AGORA2 Ruminococcaceae nov ERR1022451, a genome-scale metabolic model of Ruminococcaceae nov ERR1022451, version 2.01. It holds 13 reactions.

1. Chorismate pyruvate lyase (CHRPL), EC 4.1.3.40
   chorismate => 4-hydroxybenzoate + Pyruvate  (cytosol)

2. Hydroxybenzoate octaprenyltransferase (HBZOPT), EC 2.5.1.39
   4-hydroxybenzoate + all-trans-Octaprenyl diphosphate => 3-Octaprenyl-4-hydroxybenzoate + Diphosphate  (cytosol)

3. Octaprenyl-hydroxybenzoate decarboxylase (OPHBDC), EC 4.1.1.-
   3-Octaprenyl-4-hydroxybenzoate + H+ => 2-Octaprenylphenol + CO2  (cytosol)

4. 2-Octaprenylphenol hydroxylase (anaerobic) (OPHHX3)
   2-Octaprenylphenol + 2 ATP + 3 H2O + NAD+ => 2-Octaprenyl-6-hydroxyphenol + 2 ADP + 3 H+ + NADH + 2 phosphate  (cytosol)

5. 2-octaprenyl-6-hydroxyphenol methylase (OHPHM), EC 2.1.1.222, 2.1.1.64
   2-Octaprenyl-6-hydroxyphenol + S-Adenosyl-L-methionine => 2-Octaprenyl-6-methoxyphenol + S-Adenosyl-L-homocysteine + H+  (cytosol)

6. 2-octaprenyl-6-methoxyphenol hydroxylase (anaerobic) (OMPHHX3), EC 1.14.13.-
   2-Octaprenyl-6-methoxyphenol + 2 ATP + 3 H2O + NAD+ => 2-Octaprenyl-6-methoxy-1,4-benzoquinol + 2 ADP + 3 H+ + NADH + 2 phosphate  (cytosol)

7. 2-Octaprenyl-6-methoxy-benzoquinol methylase (OMBZLM), EC 2.1.1.201
   2-Octaprenyl-6-methoxy-1,4-benzoquinol + S-Adenosyl-L-methionine => 2-Octaprenyl-3-methyl-6-methoxy- 1,4-benzoquinol + S-Adenosyl-L-homocysteine + H+  (cytosol)

8. 2-Octaprenyl-3-methyl-6-methoxy-1,4-benzoquinol hydroxylase (anaerobic) (OMMBLHX3), EC 1.14.13.-
   2-Octaprenyl-3-methyl-6-methoxy- 1,4-benzoquinol + 2 ATP + 3 H2O + NAD+ => 2-Octaprenyl-3-methyl-5-hydroxy-6-methoxy-1,4-benzoquinol + 2 ADP + 3 H+ + NADH + 2 phosphate  (cytosol)

9. 3-Dimethylubiquinonol 3-methyltransferase (DMQMT), EC 2.1.1.64
   2-Octaprenyl-3-methyl-5-hydroxy-6-methoxy-1,4-benzoquinol + S-Adenosyl-L-methionine => S-Adenosyl-L-homocysteine + H+ + Ubiquinol-8  (cytosol)

10. S-adenosylmethione:2-demthylmenaquinone methyltransferase (menaquinone 7), reversed (AMMQT7rev), EC 2.1.1.163
   S-Adenosyl-L-homocysteine + H+ + Menaquinone 7 => 2-Demethylmenaquinone 7 + S-Adenosyl-L-methionine  (cytosol)

11. 1,4-dihydroxy-2-naphthoate polyprenyltransferase (DHNAOT7), EC 2.5.1.74
   2-Demethylmenaquinone 7 + CO2 + NADH + Diphosphate => 1,4-Dihydroxy-2-naphthoate + all-trans-Heptaprenyl diphosphate + NAD+  (cytosol)

12. 1,4-dihydroxy-2-naphthoate octaprenyltransferase (DHNAOT4), EC 2.5.1.74
   1,4-Dihydroxy-2-naphthoate + H+ + all-trans-Octaprenyl diphosphate => 2-Demethylmenaquinol 8 + CO2 + Diphosphate  (cytosol)

13. S-adenosylmethione:2-demthylmenaquinole methyltransferase (menaquinone 8) (AMMQLT8), EC 2.1.1.163
   2-Demethylmenaquinol 8 + S-Adenosyl-L-methionine => S-Adenosyl-L-homocysteine + H+ + Menaquinol 8  (cytosol)